Gut microbiome atlas model msp_0026: beta-Alanine metabolism
Organism: Paraprevotella clara (metagenomic species pangenome msp_0026)
4 reactions.
The model file names no subsystems; reactions are grouped by the subsystem or pathway that their identifiers have in BiGG, VMH, KEGG or MetaCyc, so a group may be only a fragment of its pathway.

1. L-Aspartate 1-carboxy-lyase, EC 4.1.1.11, 4.1.1.15
   L-Aspartate + H+ → CO2 + beta-Alanine  (cytosol)

2. (R)-Pantoate:beta-alanine ligase (AMP-forming), EC 6.3.2.1
   ATP + beta-Alanine + Pantoate → PPi + AMP + PAN  (cytosol)

3. beta-Aminopropion aldehyde:NAD+ oxidoreductase, EC 1.2.1.3
   H2O + NAD + 3-Aminopropanal → NADH + 2 H+ + beta-Alanine  (cytosol)

4. Propanoyl-CoA:(acceptor) 2,3-oxidoreductase, EC 1.3.99.3
   Acrylyl-CoA + FADH2 → FAD + Propionyl-CoA  (cytosol)